Arginine and proline metabolism in Clostridioides difficile 630
Subsystem of Clostridium difficile 630 (csbl/Jenior_CdifficileGENRE_2021), a genome-scale metabolic model of Clostridioides difficile 630. It holds 22 reactions and 23 genes.
The model file names no subsystems; reactions are grouped by the subsystem or pathway that their identifiers have in BiGG, VMH, KEGG or MetaCyc, so a group may be only a fragment of its pathway.

1. Creatinine iminohydrolase (rxn02090_c), EC 3.5.4.1, 3.5.4.21
   H2O + H+ + Creatinine ⇌ NH3 + N-Methylhydantoin  (cytosol)
   Genes: 272563_._8_._peg_._1776

2. 1-Pyrroline-4-hydroxy-2-carboxylate aminohydrolase (decyclizing) (rxn01635_c), EC 3.5.4.22
   NH3 + 2,5-Dioxopentanoate → H2O + H+ + 1-Pyrroline-4-hydroxy-2-carboxylate  (cytosol)
   Genes: 272563_._8_._peg_._1778

3. gamma-glutamyl-gamma aminobutyric acid dehydrogenase (rxn05127_c), EC 1.2.1.-
   H2O + NADP + gamma-glutamyl-gamma-butyraldehyde → NADPH + 2 H+ + gamma-Glutamyl-GABA  (cytosol)
   Genes: 272563_._8_._peg_._3377

4. N2-Acetyl-L-ornithine:2-oxoglutarate aminotransferase (rxn01637_c), EC 2.6.1.11
   2-Oxoglutarate + N-Acetylornithine ⇌ L-Glutamate + 2-Acetamido-5-oxopentanoate  (cytosol)
   Genes: 272563_._8_._peg_._2136

5. Acetyl-CoA:L-glutamate N-acetyltransferase (rxn00192_c), EC 2.3.1.1
   Acetyl-CoA + L-Glutamate → CoA + H+ + N-Acetyl-L-glutamate  (cytosol)
   Genes: 272563_._8_._peg_._2138

6. N2-Acetyl-L-ornithine:L-glutamate N-acetyltransferase (rxn01636_c), EC 2.3.1.35
   L-Glutamate + N-Acetylornithine ⇌ Ornithine + N-Acetyl-L-glutamate  (cytosol)
   Genes: 272563_._8_._peg_._2138

7. L-ornithine carboxy-lyase (putrescine-forming) (rxn00470_c), EC 4.1.1.17
   Ornithine + H+ → CO2 + Putrescine  (cytosol)
   Genes: 272563_._8_._peg_._1897 or 272563_._8_._peg_._2160

8. L-ornithine ammonia-lyase (cyclizing; L-proline-forming) (rxn00471_c), EC 4.3.1.12
   Ornithine → NH3 + L-Proline  (cytosol)
   Genes: 272563_._8_._peg_._570

9. L-Proline:NADP+ 5-oxidoreductase (rxn00931_c), EC 1.5.1.2
   NADP + L-Proline → NADPH + 2 H+ + 1-Pyrroline-5-carboxylate  (cytosol)
   Genes: 272563_._8_._peg_._1567 or 272563_._8_._peg_._3434

10. L-Proline:NAD+ 5-oxidoreductase (rxn00929_c), EC 1.5.1.2
   NAD + L-Proline → NADH + 2 H+ + 1-Pyrroline-5-carboxylate  (cytosol)
   Genes: 272563_._8_._peg_._1567 or 272563_._8_._peg_._3434

11. proline racemase (rxn00933_c), EC 5.1.1.4
   L-Proline ⇌ D-Proline  (cytosol)
   Genes: 272563_._8_._peg_._3390

12. N2-Acetyl-L-ornithine amidohydrolase (rxn00469_c), EC 3.5.1.14, 3.5.1.16
   H2O + N-Acetylornithine ⇌ Acetate + Ornithine  (cytosol)
   Genes: 272563_._8_._peg_._585

13. L-Arginine:4-aminobutanoate amidinotransferase (rxn01461_c), EC 2.1.4.1
   L-Arginine + GABA ⇌ Ornithine + 4-Guanidinobutanoate  (cytosol)
   Genes: 272563_._8_._peg_._2218 or 272563_._8_._peg_._2446 or 272563_._8_._peg_._3250

14. Carbamoyl-phosphate:L-ornithine carbamoyltransferase (rxn01019_c), EC 2.1.3.3
   Ornithine + Carbamoylphosphate → Phosphate + H+ + Citrulline  (cytosol)
   Genes: 272563_._8_._peg_._2135

15. ATP:N-acetyl-L-glutamate 5-phosphotransferase (rxn01917_c), EC 2.7.2.8
   ATP + N-Acetyl-L-glutamate → ADP + n-acetylglutamyl-phosphate  (cytosol)
   Genes: 272563_._8_._peg_._2137 or 272563_._8_._peg_._2137

16. N-acetyl-L-glutamate-5-semialdehyde:NADP+ 5-oxidoreductase (phosphrylating) (rxn02465_c), EC 1.2.1.38
   NADPH + H+ + n-acetylglutamyl-phosphate → NADP + Phosphate + 2-Acetamido-5-oxopentanoate  (cytosol)
   Genes: 272563_._8_._peg_._2139

17. L-arginine carboxy-lyase (agmatine-forming) (rxn00405_c), EC 4.1.1.19
   L-Arginine + H+ → CO2 + Agmatine  (cytosol)
   Genes: 272563_._8_._peg_._927

18. Agmatine amidinohydrolase (rxn00858_c), EC 3.5.3.11
   H2O + Agmatine → Urea + Putrescine  (cytosol)
   Genes: 272563_._8_._peg_._930

19. 4-Aminobutyraldehyde:NAD+ oxidoreductase (rxn01459_c), EC 1.2.1.3
   H2O + NADP + 4-Aminobutanal → NADPH + 2 H+ + GABA  (cytosol)
   Genes: 272563_._8_._peg_._2321

20. 4-aminobutanal:NAD+ 1-oxidoreductase (rxn01851_c), EC 1.2.1.-, 1.2.1.19, 1.2.1.3
   H2O + NAD + 4-Aminobutanal → NADH + 2 H+ + GABA  (cytosol)
   Genes: 272563_._8_._peg_._2321 or 272563_._8_._peg_._3377

21. rxn05126 (rxn05126_c), EC 1.2.1.-
   H2O + NAD + gamma-glutamyl-gamma-butyraldehyde → NADH + 2 H+ + gamma-Glutamyl-GABA  (cytosol)
   Genes: 272563_._8_._peg_._3377

22. Urea-1-carboxylate amidohydrolase (rxn00002_c), EC 3.5.1.54
   H2O + 3 H+ + Allophanate → 2 CO2 + 2 NH3  (cytosol)
   Genes: 272563_._8_._peg_._1457 and 272563_._8_._peg_._1458